Cardiolipin Biosynthesis CL(18:1(9Z)/18:2(9Z,12Z)/16:0/18:2(9Z,12Z)) (SMP0214786)

Organism: Homo sapiens
Category: Metabolite Pathway / Metabolic

Summary:
Cardiolipin (CL) is an important component of the inner mitochondrial membrane where it constitutes about 20% of the total lipid composition. It is essential for the optimal function of numerous enzymes that are involved in mitochondrial energy metabolism (Wikipedia). Cardiolipin biosynthesis occurs mainly in the mitochondria, but there also exists an alternative synthesis route for CDP-diacylglycerol that takes place in the endoplasmic reticulum. This second route may supplement this pathway. All membrane-localized enzymes are coloured dark green in the image. First, dihydroxyacetone phosphate (or glycerone phosphate) from glycolysis is used by the cytosolic enzyme glycerol-3-phosphate dehydrogenase [NAD(+)] to synthesize sn-glycerol 3-phosphate. Second, the mitochondrial outer membrane enzyme glycerol-3-phosphate acyltransferase esterifies an acyl-group to the sn-1 position of sn-glycerol 3-phosphate to form 1-acyl-sn-glycerol 3-phosphate (lysophosphatidic acid or LPA). Third, the enzyme 1-acyl-sn-glycerol-3-phosphate acyltransferase converts LPA into phosphatidic acid (PA or 1,2-diacyl-sn-glycerol 3-phosphate) by esterifying an acyl-group to the sn-2 position of the glycerol backbone. PA is then transferred to the inner mitochondrial membrane to continue cardiolipin synthesis. Fourth, magnesium-dependent phosphatidate cytidylyltransferase catalyzes the conversion of PA into CDP-diacylglycerol. Fifth, CDP-diacylglycerol--glycerol-3-phosphate 3-phosphatidyltransferase synthesizes phosphatidylglycerophosphate (PGP). Sixth, phosphatidylglycerophosphatase and protein-tyrosine phosphatase dephosphorylates PGP to form phosphatidylglycerol (PG). Last, cardiolipin synthase catalyzes the synthesis of cardiolipin by transferring a phosphatidyl group from a second CDP-diacylglycerol to PG. It requires a divalent metal cation cofactor.

Proteins:
Glycerol-3-phosphate dehydrogenase [NAD(+)], cytoplasmic (GPD1, P21695); 1-Acyl-sn-glycerol-3-phosphate acyltransferase epsilon (AGPAT5, Q9NUQ2); Phosphatidate cytidylyltransferase 2 (CDS2, O95674); CDP-diacylglycerol--glycerol-3-phosphate 3-phosphatidyltransferase, mitochondrial (PGS1, Q32NB8); Phosphatidylglycerophosphatase and protein-tyrosine phosphatase 1 (PTPMT1, Q8WUK0); Cardiolipin synthase (CRLS1, Q9UJA2); Glycerol-3-phosphate acyltransferase

Genes in the diagram:
GPAM

Metabolites:
CDP-DG(16:0/18:2(9Z,12Z)); CDP-DG(18:1(9Z)/18:2(9Z,12Z)); Coenzyme A; Cytidine monophosphate; Cytidine triphosphate; Dihydroxyacetone phosphate; Glycerol 3-phosphate; Hydrogen Ion; Linoleoyl-CoA; LysoPA(18:1(9Z)/0:0); NAD; NADH; Oleoyl-CoA; PA(18:1(9Z)/18:2(9Z,12Z)); PG(16:0/16:0); PGP(18:1(9Z)/18:2(9Z,12Z)); Phosphate; Pyrophosphate; Water

Reactions among these elements:
1. Dihydroxyacetone phosphate + NADH => Glycerol 3-phosphate + NAD; enzyme: Glycerol-3-phosphate dehydrogenase [NAD(+)], cytoplasmic (GPD1)
2. Oleoyl-CoA + Glycerol 3-phosphate => Coenzyme A + LysoPA(18:1(9Z)/0:0); enzyme: Glycerol-3-phosphate acyltransferase (GPAM), glycerol-3-phosphate acyltransferase
3. LysoPA(18:1(9Z)/0:0) + Linoleoyl-CoA => PA(18:1(9Z)/18:2(9Z,12Z)) + Coenzyme A; enzyme: 1-Acyl-sn-glycerol-3-phosphate acyltransferase epsilon (AGPAT5)
4. Cytidine triphosphate + PA(18:1(9Z)/18:2(9Z,12Z)) => Pyrophosphate + CDP-DG(18:1(9Z)/18:2(9Z,12Z)); enzyme: Phosphatidate cytidylyltransferase 2 (CDS2)
5. CDP-DG(18:1(9Z)/18:2(9Z,12Z)) + Glycerol 3-phosphate => PGP(18:1(9Z)/18:2(9Z,12Z)) + Cytidine monophosphate; enzyme: CDP-diacylglycerol--glycerol-3-phosphate 3-phosphatidyltransferase, mitochondrial (PGS1)

References:
PMID 16678169, PMID 21173190, PMID 22409430, PMID 16460752, PMID 24549054, PMID 7772607, PMID 14702039, PMID 17974005